cobalamin salvage (eukaryotic) in an organism or community that the file does not name
Subsystem of bsubtilis (hollowjellyfish0405/GEM-Analysis-gapseq-AlphaGEM-Zebrafish), a genome-scale metabolic model of an organism or community that the file does not name. It holds 5 reactions and 2 genes.

1. ATP:cob(I)yrinic acid-a,c-diamide Cobeta-adenosyltransferase (rxn03535_c0), EC 2.5.1.17
   ATP + Cob(I)yrinate diamide <=> Triphosphate + Adenosyl cobyrinate diamide  (cytosol)
   Genes: sp_O34899_O34899

2. ATP:cobinamide Cobeta-adenosyltransferase (rxn05029_c0), EC 2.5.1.17
   ATP + Cobinamide <=> Triphosphate + Adenosyl cobinamide  (cytosol)
   Genes: sp_O34899_O34899

3. ATP:cob(I)alamin Co-beta-adenosyltransferase (rxn08194_c0), EC 2.5.1.17
   ATP + Cbl <=> Triphosphate + Calomide  (cytosol)
   Genes: sp_O34899_O34899

4. [methionine (rxn06872_c0), EC 1.16.1.8, 2.1.1.135
   NADP + 2 S-Adenosyl-homocysteine + 2 [Methionine synthase]-methylcob(I)alamin => H+ + NADPH + 2 S-Adenosyl-L-methionine + 2 [Methionine synthase]-cob(I)alamin  (cytosol)
   Genes: sp_O32214_O32214

5. cob(I)alamin adenosyltransferase (rxn10091_c0), EC 2.5.1.17
   H2O + ATP + Cbl => PPi + Phosphate + H+ + Calomide  (cytosol)
   Genes: sp_O34899_O34899